Microbial metabolism in diverse environments - Microcystis ichthyoblabe
KEGG pathway micd01120
Organism: Microcystis ichthyoblabe (Prokaryotes > Bacteria > Cyanobacteriota > Microcystis)
Genes are placed on KEGG's reference pathway by orthology. The organism may not use every step.
Only part of this genome's gene assignments is listed here.
Class: Pathway map

[Pentose phosphate pathway, oxidative phase, glucose-6P => ribulose-5P (module M00006, complete in this genome)]
(1) beta-D-Glucose 6-phosphate <=> D-Glucono-1,5-lactone 6-phosphate. beta-D-Glucose 6-phosphate + NADP+ <=> D-Glucono-1,5-lactone 6-phosphate + NADPH + H+ (R02736, EC 1.1.1.363, 1.1.1.49). Catalysed by glucose-6-phosphate 1-dehydrogenase: zwf (ACQY1Y_01885). Alternatively: beta-D-Glucose 6-phosphate + NAD+ <=> D-Glucono-1,5-lactone 6-phosphate + NADH + H+ (R10907, EC 1.1.1.363). Catalysed by glucose-6-phosphate 1-dehydrogenase: zwf.
(2) D-Glucono-1,5-lactone 6-phosphate <=> 6-Phospho-D-gluconate. D-Glucono-1,5-lactone 6-phosphate + H2O <=> 6-Phospho-D-gluconate (R02035, EC 3.1.1.31). Catalysed by 6-phosphogluconolactonase: pgl (ACQY1Y_11870).
(3) 6-Phospho-D-gluconate <=> D-Ribulose 5-phosphate. 6-Phospho-D-gluconate + NADP+ <=> D-Ribulose 5-phosphate + CO2 + NADPH + H+ (R01528, EC 1.1.1.44). Catalysed by 6-phosphogluconate dehydrogenase: gnd (ACQY1Y_00190). Alternatively: 6-Phospho-D-gluconate + NAD+ <=> D-Ribulose 5-phosphate + CO2 + NADH + H+ (R10221, EC 1.1.1.343). Catalysed by 6-phosphogluconate dehydrogenase: gnd.

[Assimilatory sulfate reduction, sulfate => H2S (module M00176, complete in this genome)]
(1) Sulfate <=> Adenylyl sulfate. ATP + Sulfate <=> Diphosphate + Adenylyl sulfate (R00529, EC 2.7.7.4). Catalysed by sulfate adenylyltransferase: sat (ACQY1Y_08450).
(2) Adenylyl sulfate <=> 3'-Phosphoadenylyl sulfate. ATP + Adenylyl sulfate <=> ADP + 3'-Phosphoadenylyl sulfate (R00509, EC 2.7.1.25). Catalysed by adenylylsulfate kinase: cysC (ACQY1Y_08610).
(3) 3'-Phosphoadenylyl sulfate <=> Sulfite. Thioredoxin + 3'-Phosphoadenylyl sulfate <=> Thioredoxin disulfide + Sulfite + Adenosine 3',5'-bisphosphate (R02021, EC 1.8.4.8). Catalysed by phosphoadenosine phosphosulfate reductase: cysH (ACQY1Y_04585).
(4) Sulfite <=> Hydrogen sulfide. Hydrogen sulfide + 6 Oxidized ferredoxin + 3 H2O <=> Sulfite + 6 Reduced ferredoxin + 6 H+ (R00859, EC 1.8.7.1). Catalysed by sulfite reductase (ferredoxin): sir (ACQY1Y_08480).

[Pentose phosphate pathway, non-oxidative phase, fructose-6P => ribose-5P (module M00007, complete in this genome)]
(1) D-Fructose 6-phosphate + D-Glyceraldehyde 3-phosphate <=> D-Erythrose 4-phosphate + D-Xylulose 5-phosphate (R01067, EC 2.2.1.1). Catalysed by transketolase: tkt (ACQY1Y_02470).
(2) D-Erythrose 4-phosphate + D-Fructose 6-phosphate <=> Sedoheptulose 7-phosphate + D-Glyceraldehyde 3-phosphate. Reaction R08575.
(3) Sedoheptulose 7-phosphate + D-Glyceraldehyde 3-phosphate <=> D-Ribose 5-phosphate + D-Xylulose 5-phosphate (R01641, EC 2.2.1.1). Catalysed by transketolase: tkt.
(4) D-Xylulose 5-phosphate <=> D-Ribulose 5-phosphate. Reaction R01529.
(5) D-Ribulose 5-phosphate <=> D-Ribose 5-phosphate. D-Ribose 5-phosphate <=> D-Ribulose 5-phosphate (R01056, EC 5.3.1.6). Catalysed by ribose 5-phosphate isomerase A: rpiA (ACQY1Y_21325).

[CAM (Crassulacean acid metabolism), dark (module M00168, complete in this genome)]
(1) Phosphoenolpyruvate + CO2 <=> Oxaloacetate. Orthophosphate + Oxaloacetate <=> H2O + Phosphoenolpyruvate + CO2 (R00345, EC 4.1.1.31). Catalysed by phosphoenolpyruvate carboxylase: ppc (ACQY1Y_06995).
(2) Oxaloacetate <=> (S)-Malate. (S)-Malate + NAD+ <=> Oxaloacetate + NADH + H+ (R00342, EC 1.1.1.37). Catalysed by malate dehydrogenase: mdh (ACQY1Y_21870).

[Reductive pentose phosphate cycle (Calvin cycle) (module M00165, partly present)]
(1) CO2 + D-Ribulose 1,5-bisphosphate <=> 3-Phospho-D-glycerate. Reaction R00024.
(2) 3-Phospho-D-glycerate <=> 3-Phospho-D-glyceroyl phosphate. ATP + 3-Phospho-D-glycerate <=> ADP + 3-Phospho-D-glyceroyl phosphate (R01512, EC 2.7.2.3). Catalysed by phosphoglycerate kinase: ACQY1Y_01870.
(3) 3-Phospho-D-glyceroyl phosphate <=> D-Glyceraldehyde 3-phosphate. D-Glyceraldehyde 3-phosphate + Orthophosphate + NAD+ <=> 3-Phospho-D-glyceroyl phosphate + NADH + H+ (R01061, EC 1.2.1.12, 1.2.1.59). Catalysed by glyceraldehyde 3-phosphate dehydrogenase (phosphorylating): gap (ACQY1Y_08745); glyceraldehyde-3-phosphate dehydrogenase (NAD(P)+) (phosphorylating): ACQY1Y_11740. Alternatively: D-Glyceraldehyde 3-phosphate + Orthophosphate + NADP+ <=> 3-Phospho-D-glyceroyl phosphate + NADPH + H+ (R01063, EC 1.2.1.59). Catalysed by glyceraldehyde-3-phosphate dehydrogenase (NAD(P)+) (phosphorylating): ACQY1Y_11740.
(4) D-Glyceraldehyde 3-phosphate <=> Glycerone phosphate (R01015, EC 5.3.1.1). Catalysed by triosephosphate isomerase (TIM): tpiA (ACQY1Y_11890).
(5) D-Glyceraldehyde 3-phosphate + Glycerone phosphate <=> D-Fructose 1,6-bisphosphate. D-Fructose 1,6-bisphosphate <=> Glycerone phosphate + D-Glyceraldehyde 3-phosphate (R01068, EC 4.1.2.13). Catalysed by fructose-bisphosphate aldolase, class II: fba (ACQY1Y_18410).
(6) D-Fructose 1,6-bisphosphate <=> D-Fructose 6-phosphate. D-Fructose 1,6-bisphosphate + H2O <=> D-Fructose 6-phosphate + Orthophosphate (R00762, EC 3.1.3.11). Catalysed by fructose-1,6-bisphosphatase I: fbp (ACQY1Y_14395); fructose-1,6-bisphosphatase II / sedoheptulose-1,7-bisphosphatase: glpX (ACQY1Y_09430).
(7) D-Fructose 6-phosphate + D-Glyceraldehyde 3-phosphate <=> D-Erythrose 4-phosphate + D-Xylulose 5-phosphate. Reaction R01067 (tkt), as in step 1 of module M00007.
(8) D-Erythrose 4-phosphate + Glycerone phosphate <=> Sedoheptulose 1,7-bisphosphate. Sedoheptulose 1,7-bisphosphate <=> Glycerone phosphate + D-Erythrose 4-phosphate (R01829, EC 4.1.2.13). Catalysed by fructose-bisphosphate aldolase, class II: fba.
(9) From the product of step 7: D-Erythrose 4-phosphate + D-Fructose 6-phosphate <=> Sedoheptulose 7-phosphate + D-Glyceraldehyde 3-phosphate. Reaction R08575.
(10) From the product of step 8: Sedoheptulose 1,7-bisphosphate <=> Sedoheptulose 7-phosphate. Sedoheptulose 1,7-bisphosphate + H2O <=> Sedoheptulose 7-phosphate + Orthophosphate (R01845, EC 3.1.3.11, 3.1.3.37). Catalysed by fructose-1,6-bisphosphatase II / sedoheptulose-1,7-bisphosphatase: glpX.
(11) Sedoheptulose 7-phosphate + D-Glyceraldehyde 3-phosphate <=> D-Ribose 5-phosphate + D-Xylulose 5-phosphate. Reaction R01641 (tkt), as in step 3 of module M00007.
(12) D-Ribose 5-phosphate <=> D-Ribulose 5-phosphate. Reaction R01056 (rpiA), as in step 5 of module M00007.
(13) From the product of step 11: D-Xylulose 5-phosphate <=> D-Ribulose 5-phosphate. Reaction R01529.
(14) D-Ribulose 5-phosphate <=> D-Ribulose 1,5-bisphosphate. Reaction R01523.

[Further reactions]
  Acetyl-CoA <=> Malonyl-CoA. ATP + Acetyl-CoA + HCO3- <=> ADP + Orthophosphate + Malonyl-CoA (R00742, EC 6.4.1.2). Catalysed by acetyl-CoA carboxylase, biotin carboxylase subunit: accC (ACQY1Y_07130); acetyl-CoA carboxylase carboxyl transferase subunit beta: accD (ACQY1Y_06180); acetyl-CoA carboxylase biotin carboxyl carrier protein: accB (ACQY1Y_06400).
  Fumarate <=> (S)-Malate. (S)-Malate <=> Fumarate + H2O (R01082, EC 4.2.1.2). Catalysed by fumarate hydratase, class II: fumC (ACQY1Y_09215).
  Acetoacetyl-CoA <=> Acetyl-CoA. 2 Acetyl-CoA <=> CoA + Acetoacetyl-CoA (R00238, EC 2.3.1.9). Catalysed by acetyl-CoA C-acetyltransferase: phaA (ACQY1Y_18360).
  Acetaldehyde <=> Acetyl-CoA. Acetaldehyde + CoA + NAD+ <=> Acetyl-CoA + NADH + H+ (R00228, EC 1.2.1.10). Catalysed by acetaldehyde dehydrogenase / alcohol dehydrogenase: adhE (ACQY1Y_21140).
  Acetyl-CoA <=> Pyruvate. 2 Reduced ferredoxin + Acetyl-CoA + CO2 + 2 H+ <=> 2 Oxidized ferredoxin + Pyruvate + CoA (R01196, EC 1.2.7.1). Catalysed by pyruvate-ferredoxin/flavodoxin oxidoreductase: nifJ (ACQY1Y_02900).
  Acetyl-CoA <=> Pyruvate. Pyruvate + CoA + Oxidized flavodoxin <=> Acetyl-CoA + CO2 + Reduced flavodoxin (R10866, EC 1.2.8.1). Catalysed by pyruvate-ferredoxin/flavodoxin oxidoreductase: nifJ.
  Isocitrate <=> cis-Aconitate. Isocitrate <=> cis-Aconitate + H2O (R01900, EC 4.2.1.3). Catalysed by aconitate hydratase 2 / 2-methylisocitrate dehydratase: acnB (ACQY1Y_05655).
  cis-Aconitate <=> Citrate. Citrate <=> cis-Aconitate + H2O (R01325, EC 4.2.1.3). Catalysed by aconitate hydratase 2 / 2-methylisocitrate dehydratase: acnB.
  Glycine <=> L-Serine. 5,10-Methylenetetrahydrofolate + Glycine + H2O <=> Tetrahydrofolate + L-Serine (R00945, EC 2.1.2.1). Catalysed by glycine hydroxymethyltransferase: glyA (ACQY1Y_07000).
  2-Phospho-D-glycerate <=> Phosphoenolpyruvate. 2-Phospho-D-glycerate <=> Phosphoenolpyruvate + H2O (R00658, EC 4.2.1.11). Catalysed by enolase 1/2/3: eno (ACQY1Y_20520).
  Acetyl phosphate <=> Acetyl-CoA. Acetyl-CoA + Orthophosphate <=> CoA + Acetyl phosphate (R00230, EC 2.3.1.8). Catalysed by phosphate acetyltransferase: pta (ACQY1Y_15420).
  Acetate <=> Acetyl-CoA. ATP + Acetate + CoA <=> AMP + Diphosphate + Acetyl-CoA (R00235, EC 6.2.1.1). Catalysed by acetyl-CoA synthetase: acs (ACQY1Y_07275).
  10-Formyltetrahydrofolate <=> 5,10-Methenyltetrahydrofolate. 5,10-Methenyltetrahydrofolate + H2O <=> 10-Formyltetrahydrofolate + H+ (R01655, EC 3.5.4.9). Catalysed by methylenetetrahydrofolate dehydrogenase (NADP+) / methenyltetrahydrofolate cyclohydrolase: folD (ACQY1Y_01050).
  5,10-Methenyltetrahydrofolate <=> 5,10-Methylenetetrahydrofolate. 5,10-Methylenetetrahydrofolate + NADP+ <=> 5,10-Methenyltetrahydrofolate + NADPH (R01220, EC 1.5.1.5). Catalysed by methylenetetrahydrofolate dehydrogenase (NADP+) / methenyltetrahydrofolate cyclohydrolase: folD.
  5-Amino-6-(1-D-ribitylamino)uracil <=> 5-Amino-5-(4-hydroxybenzyl)-6-(D-ribitylimino)-5,6-dihydrouracil. 5-Amino-6-(1-D-ribitylamino)uracil + L-Tyrosine + S-Adenosyl-L-methionine <=> 5-Amino-5-(4-hydroxybenzyl)-6-(D-ribitylimino)-5,6-dihydrouracil + Iminoglycine + L-Methionine + 5'-Deoxyadenosine (R12161, EC 2.5.1.147). Catalysed by 5-amino-6-(D-ribitylamino)uracil---L-tyrosine 4-hydroxyphenyl transferase: cofH (ACQY1Y_12230).
  (2R)-3-Sulfolactate <=> 3-Sulfopyruvate. (2R)-3-Sulfolactate + NAD+ <=> 3-Sulfopyruvate + NADH + H+ (R07136, EC 1.1.1.37). Catalysed by malate dehydrogenase: mdh.
  Oxaloacetate <=> Phosphoenolpyruvate. ATP + Oxaloacetate <=> ADP + Phosphoenolpyruvate + CO2 (R00341, EC 4.1.1.49). Catalysed by phosphoenolpyruvate carboxykinase (ATP): pckA (ACQY1Y_07540).
  (Z)-But-2-ene-1,2,3-tricarboxylate <=> (2S,3R)-3-Hydroxybutane-1,2,3-tricarboxylate. (2S,3R)-3-Hydroxybutane-1,2,3-tricarboxylate <=> (Z)-But-2-ene-1,2,3-tricarboxylate + H2O (R04425, EC 4.2.1.99). Catalysed by aconitate hydratase 2 / 2-methylisocitrate dehydratase: acnB.
  Glycolate <=> Glyoxylate. Glycolate + Oxygen <=> Glyoxylate + Hydrogen peroxide (R00475, EC 1.1.3.15). Catalysed by glycolate dehydrogenase FAD-linked subunit: glcD (ACQY1Y_01735).
  Glycolate <=> Glyoxylate. Glycolate + Acceptor <=> Glyoxylate + Reduced acceptor (R00476, EC 1.1.99.14). Catalysed by glycolate dehydrogenase FAD-linked subunit: glcD.
  Pyruvate <=> Acetyl-CoA. Pyruvate + CoA + NAD+ <=> Acetyl-CoA + CO2 + NADH + H+ (R00209, EC 1.2.1.104). Catalysed by pyruvate dehydrogenase E1 component subunit alpha: pdhA (ACQY1Y_12280); dihydrolipoyl dehydrogenase: lpdA (ACQY1Y_12635).
  L-Glutamate <=> L-Glutamine. 2 L-Glutamate + 2 Oxidized ferredoxin <=> L-Glutamine + 2-Oxoglutarate + 2 Reduced ferredoxin + 2 H+ (R00021, EC 1.4.7.1). Catalysed by glutamate synthase (ferredoxin): gltB (ACQY1Y_12825), gltB (ACQY1Y_15590).
  2-Oxoglutarate <=> Succinyl-CoA. 2-Oxoglutarate + CoA + NAD+ <=> Succinyl-CoA + CO2 + NADH + H+ (R08549, EC 1.2.1.105). Catalysed by dihydrolipoyl dehydrogenase: lpdA.
  L-Glutamate <=> L-Glutamyl-tRNA(Glu). tRNA(Glu) + L-Glutamate + ATP <=> L-Glutamyl-tRNA(Glu) + Diphosphate + AMP (R05578, EC 6.1.1.17). Catalysed by glutamyl-tRNA synthetase: gltX (ACQY1Y_01775).
  5-Aminolevulinate <=> Porphobilinogen. 2 5-Aminolevulinate <=> Porphobilinogen + 2 H2O (R00036, EC 4.2.1.24). Catalysed by porphobilinogen synthase: hemB (ACQY1Y_00800), hemB (ACQY1Y_04720).
  Porphobilinogen <=> Hydroxymethylbilane. 4 Porphobilinogen + H2O <=> Hydroxymethylbilane + 4 Ammonia (R00084, EC 2.5.1.61). Catalysed by hydroxymethylbilane synthase: hemC (ACQY1Y_23380).
  Hydroxymethylbilane <=> Uroporphyrinogen III. Hydroxymethylbilane <=> Uroporphyrinogen III + H2O (R03165, EC 4.2.1.75). Catalysed by uroporphyrinogen III methyltransferase / synthase: cobA (ACQY1Y_11330).
  Uroporphyrinogen III <=> Precorrin 2. 2 S-Adenosyl-L-methionine + Uroporphyrinogen III <=> 2 S-Adenosyl-L-homocysteine + Precorrin 2 (R03194, EC 2.1.1.107). Catalysed by uroporphyrin-III C-methyltransferase: cobA (ACQY1Y_15660); uroporphyrinogen III methyltransferase / synthase: cobA.
  L-Serine <=> O-Acetyl-L-serine. L-Serine + Acetyl-CoA <=> O-Acetyl-L-serine + CoA (R00586, EC 2.3.1.30). Catalysed by serine O-acetyltransferase: epsC (ACQY1Y_02100), cysE (ACQY1Y_03025).
  L-Serine <=> 5,10-Methylenetetrahydromethanopterin. L-Serine + 5,6,7,8-Tetrahydromethanopterin <=> 5,10-Methylenetetrahydromethanopterin + Glycine + H2O (R09099, EC 2.1.2.1). Catalysed by glycine hydroxymethyltransferase: glyA.
  2-Phospho-D-glycerate <=> 3-Phospho-D-glycerate (R01518, EC 5.4.2.12). Catalysed by 2,3-bisphosphoglycerate-independent phosphoglycerate mutase: gpmI (ACQY1Y_19795).
  S-(Hydroxymethyl)glutathione <=> S-Formylglutathione. S-(Hydroxymethyl)glutathione + NAD+ <=> S-Formylglutathione + NADH + H+ (R06983, EC 1.1.1.284). Catalysed by S-(hydroxymethyl)glutathione dehydrogenase / alcohol dehydrogenase: ACQY1Y_02240.
  Urea <=> HCO3- + Ammonia. Urea + 2 H2O <=> HCO3- + 2 Ammonia (R13420, EC 3.5.1.5). Catalysed by urease subunit alpha: ureC (ACQY1Y_16370); urease subunit gamma: ureA (ACQY1Y_22010).
  3'-Phosphoadenylyl sulfate <=> Adenylyl sulfate. 3'-Phosphoadenylyl sulfate + H2O <=> Adenylyl sulfate + Orthophosphate (R00508, EC 3.1.3.7). Catalysed by 3'(2'), 5'-bisphosphate nucleotidase: ACQY1Y_04560.
  Ethanol <=> Acetaldehyde. Ethanol + NADP+ <=> Acetaldehyde + NADPH + H+ (R00746, EC 1.1.1.2). Catalysed by alcohol/geraniol dehydrogenase (NADP+): ahr (ACQY1Y_23400).
  Ethanol <=> Acetaldehyde. Ethanol + NAD+ <=> Acetaldehyde + NADH + H+ (R00754, EC 1.1.1.1). Catalysed by S-(hydroxymethyl)glutathione dehydrogenase / alcohol dehydrogenase: ACQY1Y_02240; acetaldehyde dehydrogenase / alcohol dehydrogenase: adhE.
  D-Fructose 1-phosphate <=> Glycerone phosphate. D-Fructose 1-phosphate <=> Glycerone phosphate + D-Glyceraldehyde (R02568, EC 4.1.2.13). Catalysed by fructose-bisphosphate aldolase, class II: fba.
  beta-D-Glucose <=> beta-D-Glucose 6-phosphate. ATP + beta-D-Glucose <=> ADP + beta-D-Glucose 6-phosphate (R01600, EC 2.7.1.2). Catalysed by glucokinase: glk (ACQY1Y_15995).
  alpha-D-Glucose <=> alpha-D-Glucose 6-phosphate. ATP + alpha-D-Glucose <=> ADP + alpha-D-Glucose 6-phosphate (R01786, EC 2.7.1.2). Catalysed by glucokinase: glk.
  Butanal <=> Butanoyl-CoA. Butanal + CoA + NAD+ <=> Butanoyl-CoA + NADH + H+ (R01172, EC 1.2.1.10). Catalysed by acetaldehyde dehydrogenase / alcohol dehydrogenase: adhE.
  Pyridoxamine <=> Pyridoxal. Pyridoxamine + H2O + Oxygen <=> Pyridoxal + Ammonia + Hydrogen peroxide (R01710, EC 1.4.3.5). Catalysed by pyridoxamine 5'-phosphate oxidase: pdxH (ACQY1Y_09360).
  Pyridoxine <=> Pyridoxal. Pyridoxine + Oxygen <=> Pyridoxal + Hydrogen peroxide (R01711, EC 1.4.3.5). Catalysed by pyridoxamine 5'-phosphate oxidase: pdxH.
  L-Homoserine <=> O-Phospho-L-homoserine. ATP + L-Homoserine <=> ADP + O-Phospho-L-homoserine (R01771, EC 2.7.1.39). Catalysed by homoserine kinase: thrB (ACQY1Y_12380).
  O-Phospho-L-homoserine <=> L-Threonine. O-Phospho-L-homoserine + H2O <=> L-Threonine + Orthophosphate (R01466, EC 4.2.3.1). Catalysed by threonine synthase: thrC (ACQY1Y_03160), thrC (ACQY1Y_05540).
  L-Homoserine <=> O-Succinyl-L-homoserine. Succinyl-CoA + L-Homoserine <=> CoA + O-Succinyl-L-homoserine (R01777, EC 2.3.1.46). Catalysed by homoserine O-acetyltransferase/O-succinyltransferase: metX (ACQY1Y_09765).
  LL-2,6-Diaminoheptanedioate <=> meso-2,6-Diaminoheptanedioate (R02735, EC 5.1.1.7). Catalysed by diaminopimelate epimerase: dapF (ACQY1Y_05515).
  meso-2,6-Diaminoheptanedioate <=> L-Lysine. meso-2,6-Diaminoheptanedioate <=> L-Lysine + CO2 (R00451, EC 4.1.1.20). Catalysed by diaminopimelate decarboxylase: lysA (ACQY1Y_19535).
  Geraniol <=> Geranial. Geraniol + NADP+ <=> Geranial + NADPH + H+ (R03581, EC 1.1.1.183). Catalysed by alcohol/geraniol dehydrogenase (NADP+): ahr.
  2,3,4,5-Tetrahydrodipicolinate <=> (2S,4S)-4-Hydroxy-2,3,4,5-tetrahydrodipicolinate. 2,3,4,5-Tetrahydrodipicolinate + NAD+ + H2O <=> (2S,4S)-4-Hydroxy-2,3,4,5-tetrahydrodipicolinate + NADH + H+ (R04198, EC 1.17.1.8). Catalysed by 4-hydroxy-tetrahydrodipicolinate reductase: dapB (ACQY1Y_22620).
  2,3,4,5-Tetrahydrodipicolinate <=> (2S,4S)-4-Hydroxy-2,3,4,5-tetrahydrodipicolinate. 2,3,4,5-Tetrahydrodipicolinate + NADP+ + H2O <=> (2S,4S)-4-Hydroxy-2,3,4,5-tetrahydrodipicolinate + NADPH + H+ (R04199, EC 1.17.1.8). Catalysed by 4-hydroxy-tetrahydrodipicolinate reductase: dapB.
  trans-3-Chloro-2-propene-1-ol <=> trans-3-Chloroallyl aldehyde. trans-3-Chloro-2-propene-1-ol + NAD+ <=> trans-3-Chloroallyl aldehyde + NADH + H+ (R05233, EC 1.1.1.1). Catalysed by S-(hydroxymethyl)glutathione dehydrogenase / alcohol dehydrogenase: ACQY1Y_02240; acetaldehyde dehydrogenase / alcohol dehydrogenase: adhE.
  cis-3-Chloro-2-propene-1-ol <=> cis-3-Chloroallyl aldehyde. cis-3-Chloro-2-propene-1-ol + NAD+ <=> cis-3-Chloroallyl aldehyde + NADH + H+ (R05234, EC 1.1.1.1). Catalysed by S-(hydroxymethyl)glutathione dehydrogenase / alcohol dehydrogenase: ACQY1Y_02240; acetaldehyde dehydrogenase / alcohol dehydrogenase: adhE.
  1-Hydroxymethylnaphthalene <=> 1-Naphthaldehyde. 1-Hydroxymethylnaphthalene + NAD+ <=> 1-Naphthaldehyde + NADH + H+ (R06917, EC 1.1.1.1). Catalysed by S-(hydroxymethyl)glutathione dehydrogenase / alcohol dehydrogenase: ACQY1Y_02240; acetaldehyde dehydrogenase / alcohol dehydrogenase: adhE.
  (2-Naphthyl)methanol <=> 2-Naphthaldehyde. (2-Naphthyl)methanol + NAD+ <=> 2-Naphthaldehyde + NADH + H+ (R06927, EC 1.1.1.1). Catalysed by S-(hydroxymethyl)glutathione dehydrogenase / alcohol dehydrogenase: ACQY1Y_02240; acetaldehyde dehydrogenase / alcohol dehydrogenase: adhE.
  Nerol <=> cis-Citral. Nerol + NADP+ <=> cis-Citral + NADPH + H+ (R08083, EC 1.1.1.183). Catalysed by alcohol/geraniol dehydrogenase (NADP+): ahr.

[Modules complete in this genome]
  Pentose phosphate pathway, oxidative phase, glucose-6P => ribulose-5P (M00006)
  Pentose phosphate pathway, non-oxidative phase, fructose-6P => ribose-5P (M00007)
  Assimilatory sulfate reduction, sulfate => H2S (M00176)
  Phosphate acetyltransferase-acetate kinase pathway, acetyl-CoA => acetate (M00579)
  CAM (Crassulacean acid metabolism), dark (M00168)
